One subsystem of YT_bin_34_pep (JianfengLiu1/Biohydrogen_GEMs_iMeta), a genome-scale metabolic model of an organism or community that the file does not name: 10 reactions and 4 genes.
The model file names no subsystems; reactions are grouped by the subsystem or pathway that their identifiers have in BiGG, VMH, KEGG or MetaCyc, so a group may be only a fragment of its pathway.

1. Adenosylhomocysteinase, EC 3.3.1.1
   S-Adenosyl-L-homocysteine + H2O <=> Adenosine + L-Homocysteine  (cytosol)
   Genes: YT_bin_34_GM001214
   Rhea 21708, 21709; KEGG R00192; MetaNetX MNXR95492

2. Methionine synthase, EC 2.1.1.13
   5-Methyltetrahydrofolate + L-Homocysteine => H+ + L-Methionine + 5,6,7,8-Tetrahydrofolate  (cytosol)
   Rhea 11172, 11173; KEGG R00946; MetaNetX MNXR101481

3. Methionine adenosyltransferase, EC 2.5.1.6
   ATP + H2O + L-Methionine => S-Adenosyl-L-methionine + Phosphate + Diphosphate  (cytosol)
   Genes: YT_bin_34_GM000340
   Rhea 21080, 21081; KEGG R00177; MetaNetX MNXR101407

4. Methionine oxidation (spontaneous)
   Hydrogen peroxide + L-Methionine => H2O + L-Methionine Sulfoxide  (cytosol)
   Genes: none (spontaneous)
   MetaNetX MNXR101479

5. L-methionine-S-oxide reductase, EC 1.8.4.13, 1.8.4.14
   L-Methionine Sulfoxide + Reduced thioredoxin => H2O + L-Methionine + Oxidized thioredoxin  (cytosol)
   Genes: YT_bin_34_GM000567
   KEGG R02025; MetaNetX MNXR101484

6. Methionine oxidation 2 (spontaneous)
   Hydrogen peroxide + L-Methionine => H2O + L-methionine-R-sulfoxide  (cytosol)
   Genes: none (spontaneous)
   MetaNetX MNXR138590

7. L-methionine-R-sulfoxide reductase, EC 1.8.4.14
   L-methionine-R-sulfoxide + Reduced thioredoxin => H2O + L-Methionine + Oxidized thioredoxin  (cytosol)
   Genes: YT_bin_34_GM000567
   KEGG R07608; MetaNetX MNXR138594

8. MS_1
   L-Homocysteine + 5 Methyltetrahydropteroyltri L glutamate C25H36N8O12 <=> Tetrahydropteroyltri L glutamate C24H34N8O12 + L-Methionine  (cytosol)
   Genes: YT_bin_34_GM000226

9. Homoserine O-succinyltransferase, EC 2.3.1.46
   L-Homoserine + Succinyl-CoA => O-Succinyl-L-homoserine + CoA  (cytosol)
   Rhea http://identifiers.org/rhea/22008,http://identifiers.org/rhea/22009,http://identifiers.org/rhea/22010,http://identifiers.org/rhea/22011

10. O-succinylhomoserine lyase (H2S), EC 2.5.1.-, 2.5.1.48
   Hydrogen sulfide + O-Succinyl-L-homoserine => H+ + L-Homocysteine + Succinate  (cytosol)
   Rhea http://identifiers.org/rhea/27826,http://identifiers.org/rhea/27827,http://identifiers.org/rhea/27828,http://identifiers.org/rhea/27829

Subsystem: Methionine Metabolism